blankName (saracardoso/Metabolic_Models): Sphingolipid metabolism
Organism: Homo sapiens
120 reactions and 134 genes.

1. MAR00738, EC 2.3.1.50
   H+ + palmitoyl-CoA + serine -> 3-dehydrosphinganine + CO2 + CoA  (cytosol)
   Genes: SPTLC1 and SPTLC2 and SPTLC3
   Evidence: PMID 17023427, 9363775, 17331073, 11242114, 10722674, 12704216, 1317856

2. MAR00741, EC 1.1.1.102
   3-dehydrosphinganine + H+ + NADPH -> NADP+ + sphinganine  (cytosol)
   Genes: KDSR
   Evidence: PMID 15328338, 1317856

3. MAR00744, EC 2.7.1.91
   ATP + sphinganine -> ADP + H+ + sphinganine-1-phosphate  (cytosol)
   Genes: SPHK2 or DBP or SPHK1
   Evidence: PMID 10947957, 10751414, 10802064, 11410609, 2061324 Closed in the default model.

4. MAR00746, EC 3.1.3.4
   H2O + sphinganine-1-phosphate -> Pi + sphinganine  (cytosol)
   Genes: PLPP1 or LPIN2 or LPIN3 or LPIN1 or PLPP2 or PLPP3
   Evidence: PMID 12411432, 12815058, 7575445 Closed in the default model.

5. MAR00750, EC 2.3.1.24
   sphinganine + acyl-CoA pool -> CoA + dihydroceramide pool + H+  (cytosol)
   Genes: CERS4 or CERS5 or CERS2 or CERS3 or CERS6 or CERS1
   Evidence: PMID 16793762, 16100120, 18165233, 1317856, 9655376 Closed in the default model.

6. MAR00753, EC 3.5.1.23
   dihydroceramide pool + H2O -> sphinganine + fatty acid pool  (cytosol)
   Genes: ACER3 or ASAH1 or ACER1 or ACER2 or ASAH2
   Evidence: PMID 12133002, 4475632, 5810070 Closed in the default model.

7. MAR00754, EC 1.14.-.-
   dihydroceramide pool + H+ + NADPH + O2 -> ceramide pool + 2 H2O + NADP+  (cytosol)
   Genes: DEGS1 or DEGS2
   Evidence: PMID 11937514, 9188692, 16137923, 9312549, 9677340, 8449895, 10880336, 10722759, 11937514, 8449895, 11937514, 10722759, 11937514, 8449895, 10880336, 10722759, 10880336 Closed in the default model.

8. MAR00736, EC 2.7.8.27
   ceramide pool + PC-LD pool -> 1,2-diacylglycerol-LD-PC pool + SM pool  (cytosol)
   Genes: SGMS2 or SGMS1
   Evidence: PMID 17449912, 14685263, 19233134, 4339164, 4817756, 17982138

9. MAR00795, EC 3.1.4.12
   H2O + SM pool -> ceramide pool + H+ + phosphocholine  (cytosol)
   Genes: SMPD3 or SMPD2 or SMPD4 or SMPD1 or ENPP7
   Evidence: PMID 10823942, 12885774, 37279

10. MAR00758, EC 2.3.1.24
   ceramide pool + CoA + H+ -> sphingosine + acyl-CoA pool  (cytosol)
   Genes: CERS4 or CERS5 or CERS2 or CERS3 or CERS6 or CERS1
   Evidence: PMID 17713573, 1317856, 9655376

11. MAR00773, EC 2.7.1.91
   ATP + sphingosine -> ADP + H+ + sphingosine-1-phosphate  (cytosol)
   Genes: SPHK2 or DBP or SPHK1
   Evidence: PMID 10947957, 10751414, 10802064, 11410609, 2061324 Closed in the default model.

12. MAR00775, EC 3.1.3.4
   H2O + sphingosine-1-phosphate -> Pi + sphingosine  (cytosol)
   Genes: PLPP1 or LPIN2 or LPIN3 or LPIN1 or PLPP2 or PLPP3
   Evidence: PMID 9705349 Closed in the default model.

13. MAR00779, EC 4.1.2.27
   sphingosine-1-phosphate -> ethanolamine-phosphate + hexadecenal  (cytosol)
   Genes: SGPL1
   Evidence: PMID 18558101, 11018465, 2061324, 5432798

14. MAR00748, EC 4.1.2.27
   ethanolamine-phosphate + hexadecanal -> sphinganine-1-phosphate  (cytosol)
   Genes: SGPL1
   Evidence: PMID 8558101, 11018465, 2061324, 5432798

15. MAR00781, EC 1.3.1.27
   H+ + hexadecenal + NADPH -> hexadecanal + NADP+  (cytosol)

16. MAR00760, EC 2.7.1.138
   ATP + ceramide pool -> ADP + ceramide-1P pool + H+  (cytosol)
   Genes: CERK
   Evidence: PMID 11956206

17. MAR00767, EC 3.1.3.4
   ceramide-1P pool + H2O -> ceramide pool + Pi  (cytosol)
   Genes: PLPP1 or LPIN2 or PLPPR2 or PLPPR4 or PLPPR3 or LPIN3 or LPIN1 or PLPP2 or PLPP5 or PLPP3 or PLPP4
   Evidence: PMID 8403799 Closed in the default model.

18. MAR00761, EC 2.4.1.80
   ceramide pool + UDP-glucose -> glucosylceramide pool + H+ + UDP  (cytosol)
   Genes: UGCG
   Evidence: PMID 10856719 Closed in the default model.

19. MAR00762, EC 3.2.1.45
   glucosylceramide pool + H2O -> ceramide pool + glucose  (cytosol)
   Genes: GBA2 or GBA1 or GBA3
   Evidence: PMID 12133002, 4475632, 5810070

20. MAR08245
   H2O + SM pool -> sphingosylphosphorylcholine + fatty acid pool  (cytosol) Closed in the default model.

21. MAR08246, EC 3.1.4.12
   H2O + sphingosylphosphorylcholine -> H+ + phosphocholine + sphingosine  (cytosol)
   Genes: SMPD3 or SMPD2 or SMPD4 or SMPD1 or ENPP7 Closed in the default model.

22. MAR08219
   dihydroceramide pool + NADP+ -> ceramide pool + H+ + NADPH  (cytosol)
   Genes: DEGS1 or DEGS2 Closed in the default model.

23. MAR08220
   dihydroceramide pool + FAD -> ceramide pool + FADH2  (cytosol)
   Genes: DEGS1 or DEGS2 Closed in the default model.

24. RE2675C
   dihydroceramide pool + H+ + NADH + O2 -> ceramide pool + 2 H2O + NAD+  (cytosol)
   Evidence: PMID 10722759, 10880336, 11937514, 8449895 Closed in the default model.

25. MAR00763, EC 2.7.8.3
   CDP-choline + ceramide pool <-> CMP + H+ + SM pool  (endoplasmic reticulum)
   Evidence: PMID 10856719, 13610834

26. MAR00783, EC 3.1.3.4
   H2O + sphingosine-1-phosphate -> Pi + sphingosine  (extracellular)
   Genes: PLPP1 or PLPP2 or PLPP3
   Evidence: PMID 9705349 Closed in the default model.

27. MAR08147, EC 2.4.1.-
   glucosylceramide pool + UDP-galactose -> H+ + LacCer pool + UDP  (Golgi apparatus)
   Genes: B3GNT3 Closed in the default model.

28. MAR08148, EC 2.4.1.228
   LacCer pool + UDP-galactose -> globotriaosylceramide + H+ + UDP  (Golgi apparatus)
   Genes: A4GALT

29. MAR08149, EC 2.4.1.79
   globotriaosylceramide + UDP-N-acetyl-D-galactosamine -> globoside + H+ + UDP  (Golgi apparatus)
   Genes: B3GALNT1

30. MAR08150, EC 2.4.1.-
   globoside + UDP-galactose -> galactosylgloboside + H+ + UDP  (Golgi apparatus)
   Genes: B3GALT5

31. MAR08151, EC 2.4.1.-
   galactosylgloboside + UDP-N-acetylglucosamine -> glcnac-gal-globoside + H+ + UDP  (Golgi apparatus)
   Genes: B3GNT3 Closed in the default model.

32. MAR08152, EC 2.4.1.-
   glcnac-gal-globoside + UDP-galactose -> gal-glcnac-gal-globoside + H+ + UDP  (Golgi apparatus)
   Genes: B3GNT3 Closed in the default model.

33. MAR08155, EC 2.4.99.4
   CMP-N-acetylneuraminate + galactosylgloboside -> CMP + H+ + sialyl-galactosylgloboside  (Golgi apparatus)
   Genes: ST3GAL1 or ST3GAL4 or ST3GAL2

34. MAR08156, EC 2.4.99.-
   CMP-N-acetylneuraminate + sialyl-galactosylgloboside -> CMP + H+ + sialyl(1,3)-sialyl(2,6)-galactosylgloboside  (Golgi apparatus)
   Genes: ST6GALNAC2 Closed in the default model.

35. MAR08159, EC 2.4.99.-
   CMP-N-acetylneuraminate + sialyl-galactosylgloboside -> CMP + H+ + sialyl(2,3)-sialyl(2,6)-galactosylgloboside  (Golgi apparatus)
   Genes: ST6GALNAC2 Closed in the default model.

36. MAR08162, EC 2.4.99.8
   CMP-N-acetylneuraminate + sialyl-galactosylgloboside -> CMP + disialylgalactosylgloboside + H+  (Golgi apparatus)
   Genes: ST8SIA1

37. MAR08221, EC 2.4.1.69
   galactosylgloboside + GDP-L-fucose -> fucosyl-galactosylgloboside + GDP + H+  (Golgi apparatus)
   Genes: FUT1 or FUT2 Closed in the default model.

38. MAR08194, EC 2.4.1.-
   globoside + N-acetylgalactosamine -> beta-GalNAc-globoside + H2O  (Golgi apparatus)
   Genes: B3GNT3 Closed in the default model.

39. MAR08198, EC 2.4.1.88
   globoside + UDP-N-acetyl-D-galactosamine -> alpha-GalNAc-globoside + H+ + UDP  (Golgi apparatus)
   Genes: GBGT1

40. MAR08249, EC 2.4.1.-
   globotriaosylceramide + UDP-galactose -> galthcrm heparan sulfate + H+ + UDP  (Golgi apparatus)
   Genes: B3GNT3 Closed in the default model.

41. MAR08250, EC 2.4.1.-
   galthcrm heparan sulfate + UDP-galactose -> galgalthcrm heparan sulfate + H+ + UDP  (Golgi apparatus)
   Genes: B3GNT3 Closed in the default model.

42. MAR08251, EC 2.4.1.-
   galgalthcrm heparan sulfate + UDP-galactose -> galgalgalthcrm heparan sulfate + H+ + UDP  (Golgi apparatus)
   Genes: B3GNT3 Closed in the default model.

43. MAR08165, EC 2.4.1.92
   LacCer pool + UDP-N-acetyl-D-galactosamine -> GA2 + H+ + UDP  (Golgi apparatus)
   Genes: B4GALNT1 Closed in the default model.

44. MAR08166, EC 2.4.1.62
   GA2 + UDP-galactose -> GA1 + H+ + UDP  (Golgi apparatus)
   Genes: B3GALT4

45. MAR08167, EC 2.4.99.4
   CMP-N-acetylneuraminate + GA1 -> CMP + GM1b + H+  (Golgi apparatus)
   Genes: ST3GAL1 or ST3GAL4 or ST3GAL2

46. MAR08168, EC 2.4.99.-, 2.4.99.7
   CMP-N-acetylneuraminate + GM1b -> CMP + GD1alpha + H+  (Golgi apparatus)
   Genes: ST6GALNAC5 or ST6GALNAC4 or ST6GALNAC6 or ST6GALNAC3 Closed in the default model.

47. MAR08169, EC 2.4.99.-
   CMP-N-acetylneuraminate + GD1alpha -> CMP + GT1aalpha + H+  (Golgi apparatus)
   Genes: ST6GALNAC2 Closed in the default model.

48. MAR08170, EC 2.4.99.-
   CMP-N-acetylneuraminate + GT1aalpha -> CMP + GQ1balpha + H+  (Golgi apparatus)
   Genes: ST6GALNAC2

49. MAR08171, EC 2.4.99.-
   CMP-N-acetylneuraminate + GM1b -> CMP + GD1c + H+  (Golgi apparatus)
   Genes: ST8SIA5
   Evidence: PMID 9199191

50. MAR08172, EC 2.4.99.-
   CMP-N-acetylneuraminate + GA2 -> CMP + GM2alpha + H+  (Golgi apparatus)
   Genes: ST6GALNAC2 Closed in the default model.

51. MAR08173, EC 2.4.1.-
   GM2alpha + UDP-galactose -> GM1alpha + H+ + UDP  (Golgi apparatus)
   Genes: B3GNT3 Closed in the default model.

52. MAR08174, EC 2.4.99.-
   CMP-N-acetylneuraminate + GM1alpha -> CMP + GD1beta + H+  (Golgi apparatus)
   Genes: ST6GALNAC2 Closed in the default model.

53. MAR08184, EC 2.4.99.9
   CMP-N-acetylneuraminate + LacCer pool -> CMP + GM3 + H+  (Golgi apparatus)
   Genes: ST3GAL5

54. MAR08179
   CMP-N-acetylneuraminate + GM3 -> CMP + GD3 + H+  (Golgi apparatus)
   Genes: ST8SIA1

55. MAR08180, EC 2.4.99.-
   CMP-N-acetylneuraminate + GD3 -> CMP + GT3 + H+  (Golgi apparatus)
   Genes: ST8SIA5
   Evidence: PMID 9199191

56. MAR08192, EC 2.4.1.92
   GT3 + UDP-N-acetyl-D-galactosamine -> GT2 + H+ + UDP  (Golgi apparatus)
   Genes: B4GALNT1

57. MAR08187, EC 2.4.1.62
   GT2 + UDP-galactose -> GT1c + H+ + UDP  (Golgi apparatus)
   Genes: B3GALT4

58. MAR08176, EC 2.4.99.-
   CMP-N-acetylneuraminate + GT1c -> CMP + GQ1c + H+  (Golgi apparatus)
   Genes: ST6GALNAC2

59. MAR08177, EC 2.4.99.-
   CMP-N-acetylneuraminate + GQ1c -> CMP + GP1c + H+  (Golgi apparatus)
   Genes: ST8SIA5
   Evidence: PMID 1606358 Closed in the default model.

60. MAR08183, EC 2.4.99.-
   CMP-N-acetylneuraminate + GQ1c -> CMP + GP1calpha + H+  (Golgi apparatus)
   Genes: ST8SIA5

61. MAR08228
   acetyl-CoA + GT3 -> 9-O-acetylated-GT3 + CoA  (Golgi apparatus)
   Genes: SLC33A1 Closed in the default model.

62. MAR08191, EC 2.4.1.92
   GD3 + UDP-N-acetyl-D-galactosamine -> GD2 + H+ + UDP  (Golgi apparatus)
   Genes: B4GALNT1

63. MAR08186, EC 2.4.1.62
   GD2 + UDP-galactose -> GD1b + H+ + UDP  (Golgi apparatus)
   Genes: B3GALT4

64. MAR08189, EC 2.4.99.4
   CMP-N-acetylneuraminate + GD1b -> CMP + GT1b + H+  (Golgi apparatus)
   Genes: ST3GAL1 or ST3GAL4 or ST3GAL2

65. MAR08178, EC 2.4.99.-
   CMP-N-acetylneuraminate + GT1b -> CMP + GQ1balpha + H+  (Golgi apparatus)
   Genes: ST6GALNAC6

66. MAR08181, EC 2.4.99.-
   CMP-N-acetylneuraminate + GT1b -> CMP + GQ1b + H+  (Golgi apparatus)
   Genes: ST8SIA5
   Evidence: PMID 9199191 Closed in the default model.

67. MAR08226
   acetyl-CoA + GD3 -> 9-O-acetylated-GD3 + CoA  (Golgi apparatus)
   Genes: SLC33A1 Closed in the default model.

68. MAR08190, EC 2.4.1.92
   GM3 + UDP-N-acetyl-D-galactosamine -> GM2 + H+ + UDP  (Golgi apparatus)
   Genes: B4GALNT1 Closed in the default model.

69. MAR08185, EC 2.4.1.62
   GM2 + UDP-galactose -> GM1 + H+ + UDP  (Golgi apparatus)
   Genes: B3GALT4

70. MAR08188, EC 2.4.99.4
   CMP-N-acetylneuraminate + GM1 -> CMP + GD1a + H+  (Golgi apparatus)
   Genes: ST3GAL1 or ST3GAL4 or ST3GAL2

71. MAR08175, EC 2.4.99.-
   CMP-N-acetylneuraminate + GD1a -> CMP + GT1aalpha + H+  (Golgi apparatus)
   Genes: ST6GALNAC6

72. MAR08182, EC 2.4.99.-
   CMP-N-acetylneuraminate + GD1a -> CMP + GT1a + H+  (Golgi apparatus)
   Genes: ST8SIA5
   Evidence: PMID 9199191 Closed in the default model.

73. MAR08197
   beta-GalNAc-globoside + H+ + UDP -> globoside + UDP-N-acetyl-D-galactosamine  (lysosome) Closed in the default model.

74. MAR08201, EC 3.2.1.49
   alpha-GalNAc-globoside + H+ + UDP -> globoside + UDP-N-acetyl-D-galactosamine  (lysosome)
   Genes: NAGA

75. MAR00786, EC 3.2.1.23
   H2O + LacCer pool -> galactose + glucosylceramide pool  (lysosome)
   Genes: LCT and GLB1L and GLB1 and TMPPE Closed in the default model.

76. MAR08206, EC 2.8.2.11
   D-galactosyl-N-acylsphingosine + PAPS -> H+ + PAP + sulfatide galactocerebroside  (Golgi apparatus)
   Genes: GAL3ST1 Closed in the default model.

77. MAR08209
   H2O + sulfatide galactocerebroside -> D-galactosyl-N-acylsphingosine + H+ + sulfate  (lysosome)
   Genes: ARSA Closed in the default model.

78. MAR08210, EC 3.2.1.46
   D-galactosyl-N-acylsphingosine + H2O -> ceramide pool + galactose  (lysosome)
   Genes: GALC

79. MAR08211
   ceramide pool + H2O -> sphingosine + fatty acid pool  (lysosome)
   Genes: ASAH1

80. MAR08212, EC 2.8.2.11
   digalactosylceramide + PAPS -> digalactosylceramidesulfate + H+ + PAP  (Golgi apparatus)
   Genes: GAL3ST1 Closed in the default model.

81. MAR08217, EC 3.2.1.22
   digalactosylceramide + H2O -> D-galactosyl-N-acylsphingosine + galactose  (lysosome)
   Genes: GLA

82. MAR08224
   acetyl-CoA + GD3 -> 9-O-acetylated-GD3 + CoA  (cytosol)
   Genes: SLC33A1

83. MAR08227
   acetyl-CoA + GT3 -> 9-O-acetylated-GT3 + CoA  (cytosol)
   Genes: SLC33A1

84. MAR08233, EC 3.1.3.-
   H2O + sphinganine-1-phosphate -> Pi + sphinganine  (endoplasmic reticulum)
   Genes: SGPP1

85. MAR08235, EC 3.1.3.-
   H2O + sphingosine-1-phosphate -> Pi + sphingosine  (endoplasmic reticulum)
   Genes: SGPP1

86. MAR08238, EC 4.1.2.27
   H2O + sphingosine-1-phosphate -> ethanolamine-phosphate + H+ + palmitate  (endoplasmic reticulum)
   Genes: SGPL1

87. MAR08248, EC 2.4.1.80
   ceramide pool + UDP-glucose -> glucosylceramide pool + H+ + UDP  (endoplasmic reticulum)
   Genes: UGCG Closed in the default model.

88. MAR00765, EC 2.4.1.-
   glucosylceramide pool + UDP-galactose -> H+ + LacCer pool + UDP  (endoplasmic reticulum)
   Genes: GLT8D1 or B4GALT7 or PIGV or PIGB or POMGNT1 or B4GALT1 or UGGT2 or GALNTL5 or GALNT7 or B4GALT2 or A4GNT or B4GALT6 or PIGZ or GLT8D2 or B4GALT4 or GCNT7 or STT3A or UGGT1 or B4GALNT3 or PIGM or OGT or GBGT1 or B3GNT7 or B4GALT5 or B4GALT3 or B3GALT2 or B3GALNT2 or POGLUT1 or STT3B or B4GALNT2 or MGAT5B or B3GNT2 or B3GALT1 or FUT9 or POFUT3 or QTGAL or B3GNT4 or B3GNT5 or B3GNT8 or B3GNT3 or FUT7 or B4GALNT4 or B3GALT5 or B3GLCT or ALG1L1P or FUT4 or POFUT4 or B3GNT6 or GLT6D1 or MGAT4D or B3GNT9 or ALG1L2
   Evidence: PMID 10856719

89. Beta-1, 4 N-Acetylgalactosaminyltransferase, EC 2.4.1.92
   UDP-N-acetyl-D-galactosamine + Galactosyl Glucosyl Ceramide -> GA2 + H+ + UDP  (Golgi apparatus)
   Genes: B4GALNT1
   Evidence: PMID 1601877, 8702839

90. Beta-Galactosidase, Lysosomal
   H2O + Ganglioside Gm1 -> galactose + GM2  (lysosome)
   Genes: CTSA or GALNS or GLB1 or GM2A or PSAP or NEU1 Closed in the default model.

91. Hexosaminidase A, Lysosomal
   GM2 + H2O -> GM3 + N-acetylgalactosamine  (lysosome)
   Genes: HEXB and GM2A and HEXA Closed in the default model.

92. Sialidase, Lysosomal (Neu1)
   GM3 + H2O -> N-acetylneuraminate + Galactosyl Glucosyl Ceramide  (lysosome)
   Genes: CTSA and GALNS and GLB1 and NEU1

93. Beta-Galactosidase, Lysosomal
   H2O + GA1 -> galactose + GA2  (lysosome)
   Genes: CTSA or GALNS or GLB1 or GM2A or PSAP or NEU1

94. Hexosaminidase A;Lysosomal Or Hexosaminidase B;Lysosomal
   H2O + GA2 -> N-acetylgalactosamine + Galactosyl Glucosyl Ceramide  (lysosome)
   Genes: (HEXB and GM2A and HEXA) or (HEXB and GM2A)

95. Beta-Galactosidase, Lysosomal
   H2O + GD1b -> galactose + GD2  (lysosome)
   Genes: GLB1

96. Hexosaminidase A, Lysosomal
   H2O + GD2 -> N-acetylgalactosamine + GD3  (lysosome)
   Genes: HEXB and HEXA

97. Alpha-Galactosidase, Lysosomal
   globotriaosylceramide + H2O -> galactose + Galactosyl Glucosyl Ceramide  (lysosome)
   Genes: GLA and PSAP

98. Sialidase, Cytosol (Neu2)
   GD1a + H2O -> N-acetylneuraminate + Ganglioside Gm1  (cytosol)
   Genes: NEU2 Closed in the default model.

99. Sialidase, Cytosol (Neu2)
   H2O + Ganglioside Gm1 -> GA1 + N-acetylneuraminate  (cytosol)
   Genes: NEU2

100. Sialidase, Cytosol (Neu2)
   GD1b + H2O -> N-acetylneuraminate + Ganglioside Gm1  (cytosol)
   Genes: NEU2

101. Sialidase, Plasma Membrane (Neu3)
   GD1c + H2O -> N-acetylneuraminate + GM1b  (extracellular) Closed in the default model.

102. Sialidase, Plasma Membrane (Neu3)
   H2O + GM1b -> N-acetylneuraminate + GA1  (extracellular)
   Genes: NEU3 Closed in the default model.

103. Sialidase, Plasma Membrane (Neu3)
   H2O + GD1a -> N-acetylneuraminate + Ganglioside Gm1  (extracellular)
   Genes: NEU3 Closed in the default model.

104. Sialidase, Plasma Membrane (Neu3)
   GQ1b + H2O -> N-acetylneuraminate + GT1b  (extracellular)
   Genes: NEU3 Closed in the default model.

105. Sialidase, Plasma Membrane (Neu3)
   H2O + GT1b -> N-acetylneuraminate + GD1b  (extracellular)
   Genes: NEU3 Closed in the default model.

106. Sialidase, Plasma Membrane (Neu3)
   H2O + GD1b -> N-acetylneuraminate + Ganglioside Gm1  (extracellular)
   Genes: NEU3 Closed in the default model.

107. Sialidase, Plasma Membrane (Neu3)
   H2O + GD2 -> GM2 + N-acetylneuraminate  (extracellular)
   Genes: NEU3 Closed in the default model.

108. Hexosaminidase A, Plasma Membrane
   H2O + GM2 -> N-acetylgalactosamine + GM3  (extracellular)
   Genes: HEXB and GM2A and HEXA Closed in the default model.

109. Sialidase, Plasma Membrane (Neu3)
   H2O + GM3 -> N-acetylneuraminate + Galactosyl Glucosyl Ceramide  (extracellular)
   Genes: NEU3

110. Beta-Galactosidase, Plasma Membrane
   H2O + Galactosyl Glucosyl Ceramide -> galactose + glucosylceramide pool  (extracellular)
   Genes: GLB1

111. MAR00766, EC 3.2.1.23
   galactose + glucosylceramide pool -> H2O + LacCer pool  (extracellular)
   Genes: LCT or GLB1L or GLB1
   Evidence: PMID 12133002, 4475632, 5810070 Closed in the default model.

112. Beta-Glucosidase, Plasma Membrane (Gba2)
   glucosylceramide pool + H2O -> glucose + ceramide pool  (extracellular)
   Genes: GBA2

113. Ceramide Diffusion
   ceramide pool [extracellular] -> ceramide pool [cytosol] Closed in the default model.

114. Sphingomyelin Synthase 2
   PC-LD pool + ceramide pool -> SM pool + 1,2-diacylglycerol-LD-PC pool  (extracellular)
   Genes: SGMS2 Closed in the default model.

115. Alpha-N-Acetylneuraminate Alpha-2, 8-Sialyltransferase
   GM3 + CMP-N-acetylneuraminate -> CMP + H+ + GD3  (extracellular)
   Genes: ST8SIA4

116. Sialidase, Plasma Membrane (Neu3)
   H2O + GD3 -> N-acetylneuraminate + GM3  (extracellular)
   Genes: NEU3 Closed in the default model.

117. MAR00735, EC 2.7.8.27
   ceramide pool + PC-LD pool -> SM pool + 1,2-diacylglycerol-LD-PC pool  (Golgi apparatus)
   Genes: SGMS2 or SGMS1
   Evidence: PMID 17449912, 14976195, 14685263, 4339164, 4817756

118. MAR08242, EC 3.1.4.12
   H2O + SM pool -> ceramide pool + H+ + phosphocholine  (Golgi apparatus)
   Genes: SMPD3 Closed in the default model.

119. Sphingomyelin Synthase
   ceramide pool + PC-LD pool -> SM pool + 1,2-diacylglycerol-LD-PC pool  (nucleus) Closed in the default model.

120. Neutral Sphingomyelinase
   H2O + SM pool -> H+ + ceramide pool + phosphocholine  (nucleus)
   Genes: SMPD3 Closed in the default model.